One subsystem of AGORA2 Fusobacterium nucleatum subsp animalis D11, a genome-scale metabolic model of Fusobacterium nucleatum subsp animalis D11, version 2.01: 4 reactions and 5 genes.

reaction | equation | compartment | EC | gene rule | PMID
Galactokinase | ATP + D-Galactose => ADP + D-galactopyranose 1-phosphate + H+ | cytosol | 2.7.1.6 | 556264.3.peg.1203 | -
Galactose-1-Phosphate Uridylyltransferase | D-galactopyranose 1-phosphate + H+ + UTP <=> Diphosphate + UDP-D-galactose(2-) | cytosol | 2.7.7.10, 2.7.7.64 | 556264.3.peg.1201 | -
UDPglucose 4-Epimerase | UDPglucose <=> UDP-D-galactose(2-) | cytosol | 5.1.3.2 | 556264.3.peg.1200 and 556264.3.peg.1693 | -
UTP-Glucose-1-Phosphate Uridylyltransferase | D-Glucose 1-phosphate + H+ + UTP <=> Diphosphate + UDPglucose | cytosol | 2.7.7.9 | 556264.3.peg.1352 | -

Genes: 556264.3.peg.1203, 556264.3.peg.1201, 556264.3.peg.1352, 556264.3.peg.1200, 556264.3.peg.1693

Subsystem: Galactose metabolism